102148.0 (lanl/friendlyNets): Pyruvate metabolism
Organism: Solobacterium moorei
8 reactions and 9 genes.
The model file names no subsystems; reactions are grouped by the subsystem or pathway that their identifiers have in BiGG, VMH, KEGG or MetaCyc, so a group may be only a fragment of its pathway.

1. phosphate:oxaloacetate carboxy-lyase (adding phosphate;phosphoenolpyruvate-forming), EC 4.1.1.31
   Oxaloacetate + Phosphate + H+ ⇌ H2O + CO2 + Phosphoenolpyruvate  (cytosol)
   Genes: WP_118764548.1

2. (R)-Lactate:NAD+ oxidoreductase, EC 1.1.1.28
   NAD + D-Lactate ⇌ NADH + Pyruvate + H+  (cytosol)
   Genes: WP_118764986.1 or WP_006525225.1

3. ATP:pyruvate,water phosphotransferase, EC 2.7.9.2
   H2O + ATP + Pyruvate → Phosphate + AMP + Phosphoenolpyruvate + 3 H+  (cytosol)
   Genes: WP_118764466.1

4. ATP:pyruvate,phosphate phosphotransferase, EC 2.7.9.1
   ATP + Phosphate + Pyruvate → PPi + AMP + Phosphoenolpyruvate + 2 H+  (cytosol)
   Genes: WP_118764629.1

5. (S)-malate:NAD+ oxidoreductase (decarboxylating), EC 1.1.1.38, 1.1.1.39
   L-Malate + NAD → NADH + CO2 + Pyruvate  (cytosol)
   Genes: WP_118764214.1

6. Acetyl phosphate phosphohydrolase, EC 3.6.1.7
   H2O + Acetylphosphate → Phosphate + Acetate + H+  (cytosol)
   Genes: WP_118764497.1

7. Acetyl-CoA:formate C-acetyltransferase, EC 2.3.1.54
   Acetyl-CoA + Formate → CoA + Pyruvate  (cytosol)
   Genes: WP_118764176.1

8. (R)-S-Lactoylglutathione methylglyoxal-lyase (isomerizing), EC 4.4.1.5
   (R)-S-Lactoylglutathione ⇌ GSH + 2-Oxopropanal  (cytosol)
   Genes: WP_118765100.1

Genes: WP_118764466.1, WP_118764548.1, WP_118764986.1, WP_006525225.1, WP_118764629.1, WP_118764214.1, WP_118764497.1, WP_118764176.1, WP_118765100.1